Metabolism of other sugars in Saccharomyces cerevisiae
Subsystem of S. cerevisiae genome-scale model (bheavner/yeast_models), a genome-scale metabolic model of Saccharomyces cerevisiae. It holds 4 reactions.

1. Sorbitol dehydrogenase 1, EC 1.1.1.14
   D-sorbitol + NAD(+) → D-fructose + NADH  (cytoplasm)

2. Invertase 2, EC 3.2.1.26
   sucrose → D-fructose + alpha-D-glucose  (extracellular)

3. Mannitol-1-phosphate 5-dehydrogenase, EC 1.1.1.17
   D-mannitol 1-phosphate + NAD(+) ⇌ beta-D-fructofuranose 6-phosphate + NADH  (cytoplasm)

4. Xylulose kinase, EC 2.7.1.17
   ATP + D-xylulose → ADP + D-xylulose 5-phosphate  (cytoplasm)